Organism: Mus musculus
Category: Metabolic
Propagated by homology from PW027451

## Summary
A triglyceride (TG, triacylglycerol, TAG, or triacylglyceride) is an ester derived from glycerol and three fatty acids. Triglycerides are the main constituents of body fat in humans and other animals, as well as vegetable fat. They are also present in the blood to enable the bidirectional transference of adipose fat and blood glucose from the liver, and are a major component of human skin oils. (Wikipedia) De novo biosynthesis of triglycerides is also known as the phosphatidic acid pathway, and it is mainly associated with the liver and adipose tissue. All membrane-localized enzymes are coloured dark green in the image. First, dihydroxyacetone phosphate (or glycerone phosphate) from glycolysis is used by the cytosolic enzyme glycerol-3-phosphate dehydrogenase [NAD(+)] to synthesize sn-glycerol 3-phosphate. Second, the mitochondrial outer membrane enzyme glycerol-3-phosphate acyltransferase esterifies an acyl-group to the sn-1 position of sn-glycerol 3-phosphate to form 1-acyl-sn-glycerol 3-phosphate (lysophosphatidic acid or LPA). The next three steps are localized to the endoplasmic reticulum membrane. The enzyme 1-acyl-sn-glycerol-3-phosphate acyltransferase converts LPA into phosphatidic acid (1,2-diacyl-sn-glycerol 3-phosphate) by esterifying an acyl-group to the sn-2 position of the glycerol backbone. Next, magnesium-dependent phosphatidate phosphatase catalyzes the conversion of phosphatidic acid into diacylglycerol. Last, the enzyme diacylglycerol O-acyltransferase synthesizes triacylglycerol from diacylglycerol and a fatty acyl-CoA.

## Proteins
Glycerol-3-phosphate dehydrogenase [NAD(+)], cytoplasmic (Gpd1, P13707); Glycerol-3-phosphate dehydrogenase [NAD(+)], cytoplasmic (Gpd1, Q5DTS5); Glycerol-3-phosphate acyltransferase; 1-acyl-sn-glycerol-3-phosphate acyltransferase

## Genes in the diagram
Gpam, Agpat1, Lpin1, Dgat1

## Metabolites
Coenzyme A; DG(22:0/18:0/0:0); Dihydroxyacetone phosphate; Docosanoyl-CoA; Glycerol 3-phosphate; Hydrogen Ion; LysoPA(22:0/0:0); NAD; NADH; PA(22:0/18:0); Pentadecanoyl-CoA; Phosphate; Stearoyl-CoA; TG(22:0/18:0/15:0); Water

## Reactions among these elements
1. Dihydroxyacetone phosphate + NADH => Glycerol 3-phosphate + NAD; enzyme: Glycerol-3-phosphate dehydrogenase [NAD(+)], cytoplasmic (Gpd1)
2. Docosanoyl-CoA + Glycerol 3-phosphate => Coenzyme A + LysoPA(22:0/0:0); enzyme: Glycerol-3-phosphate acyltransferase (Gpam)
3. LysoPA(22:0/0:0) + Stearoyl-CoA => Coenzyme A + PA(22:0/18:0); enzyme: 1-Acyl-sn-glycerol-3-phosphate acyltransferase (Agpat2)
4. PA(22:0/18:0) + Water => DG(22:0/18:0/0:0) + Phosphate; enzyme: Phosphatidate phosphatase (Lpin1)
5. DG(22:0/18:0/0:0) + Pentadecanoyl-CoA => TG(22:0/18:0/15:0) + Coenzyme A; enzyme: Diacylglycerol O-acyltransferase

Pathway: De Novo Triacylglycerol Biosynthesis TG(22:0/18:0/15:0) (PW140983)